# Microbial metabolism in diverse environments - Bartonella henselae BM1374165
KEGG pathway bhs01120
Organism: Bartonella henselae BM1374165 (Prokaryotes > Bacteria > Alphaproteobacteria > Bartonella)
Genes are placed on KEGG's reference pathway by orthology. The organism may not use every step.
Class: Pathway map

[Pentose phosphate pathway, non-oxidative phase, fructose-6P => ribose-5P (module M00007, complete in this genome)]
(1) D-Fructose 6-phosphate + D-Glyceraldehyde 3-phosphate <=> D-Erythrose 4-phosphate + D-Xylulose 5-phosphate (R01067, EC 2.2.1.1). Catalysed by transketolase: tktA (BM1374165_01557).
(2) D-Erythrose 4-phosphate + D-Fructose 6-phosphate <=> Sedoheptulose 7-phosphate + D-Glyceraldehyde 3-phosphate. Sedoheptulose 7-phosphate + D-Glyceraldehyde 3-phosphate <=> D-Erythrose 4-phosphate + D-Fructose 6-phosphate (R08575, EC 2.2.1.2). Catalysed by transaldolase: talC (BM1374165_01594).
(3) Sedoheptulose 7-phosphate + D-Glyceraldehyde 3-phosphate <=> D-Ribose 5-phosphate + D-Xylulose 5-phosphate (R01641, EC 2.2.1.1). Catalysed by transketolase: tktA.
(4) D-Xylulose 5-phosphate <=> D-Ribulose 5-phosphate. D-Ribulose 5-phosphate <=> D-Xylulose 5-phosphate (R01529, EC 5.1.3.1). Catalysed by ribulose-phosphate 3-epimerase: rpe (BM1374165_01016).
(5) D-Ribulose 5-phosphate <=> D-Ribose 5-phosphate. D-Ribose 5-phosphate <=> D-Ribulose 5-phosphate (R01056, EC 5.3.1.6). Catalysed by ribose 5-phosphate isomerase A: rpiA (BM1374165_00629).

[Entner-Doudoroff pathway, glucose-6P => glyceraldehyde-3P + pyruvate (module M00008, complete in this genome)]
(1) beta-D-Glucose 6-phosphate <=> D-Glucono-1,5-lactone 6-phosphate. beta-D-Glucose 6-phosphate + NADP+ <=> D-Glucono-1,5-lactone 6-phosphate + NADPH + H+ (R02736, EC 1.1.1.363, 1.1.1.49). Catalysed by glucose-6-phosphate 1-dehydrogenase: zwf (BM1374165_00369).
(2) D-Glucono-1,5-lactone 6-phosphate <=> 6-Phospho-D-gluconate. D-Glucono-1,5-lactone 6-phosphate + H2O <=> 6-Phospho-D-gluconate (R02035, EC 3.1.1.31). Catalysed by 6-phosphogluconolactonase: pgl (BM1374165_00370).
(3) 6-Phospho-D-gluconate <=> 2-Dehydro-3-deoxy-6-phospho-D-gluconate. 6-Phospho-D-gluconate <=> 2-Dehydro-3-deoxy-6-phospho-D-gluconate + H2O (R02036, EC 4.2.1.12). Catalysed by phosphogluconate dehydratase: edd (BM1374165_00371).
(4) 2-Dehydro-3-deoxy-6-phospho-D-gluconate <=> D-Glyceraldehyde 3-phosphate + Pyruvate (R05605, EC 4.1.2.14). Catalysed by 2-dehydro-3-deoxyphosphogluconate aldolase / (4S)-4-hydroxy-2-oxoglutarate aldolase: eda (BM1374165_01319).

[CAM (Crassulacean acid metabolism), light (module M00169, complete in this genome)]
(1) (S)-Malate <=> Pyruvate + CO2. (S)-Malate + NADP+ <=> Pyruvate + CO2 + NADPH + H+ (R00216, EC 1.1.1.40). Catalysed by malate dehydrogenase (oxaloacetate-decarboxylating)(NADP+): maeB1 (BM1374165_00103), maeB2_1 (BM1374165_00715), maeB2_2 (BM1374165_00816).
(2) Pyruvate <=> Phosphoenolpyruvate. ATP + Pyruvate + Orthophosphate <=> AMP + Phosphoenolpyruvate + Diphosphate (R00206, EC 2.7.9.1). Catalysed by pyruvate, orthophosphate dikinase: ppdK (BM1374165_00436).

[Reductive pentose phosphate cycle (Calvin cycle) (module M00165, partly present)]
(1) CO2 + D-Ribulose 1,5-bisphosphate <=> 3-Phospho-D-glycerate. Reaction R00024. No gene is listed for this step.
(2) 3-Phospho-D-glycerate <=> 3-Phospho-D-glyceroyl phosphate. ATP + 3-Phospho-D-glycerate <=> ADP + 3-Phospho-D-glyceroyl phosphate (R01512, EC 2.7.2.3). Catalysed by phosphoglycerate kinase: pgk (BM1374165_01555).
(3) 3-Phospho-D-glyceroyl phosphate <=> D-Glyceraldehyde 3-phosphate. D-Glyceraldehyde 3-phosphate + Orthophosphate + NAD+ <=> 3-Phospho-D-glyceroyl phosphate + NADH + H+ (R01061, EC 1.2.1.12). Catalysed by glyceraldehyde 3-phosphate dehydrogenase (phosphorylating): gap (BM1374165_01556).
(4) D-Glyceraldehyde 3-phosphate <=> Glycerone phosphate (R01015, EC 5.3.1.1). Catalysed by triosephosphate isomerase (TIM): tpiA (BM1374165_00553).
(5) D-Glyceraldehyde 3-phosphate + Glycerone phosphate <=> D-Fructose 1,6-bisphosphate. D-Fructose 1,6-bisphosphate <=> Glycerone phosphate + D-Glyceraldehyde 3-phosphate (R01068, EC 4.1.2.13). Catalysed by fructose-bisphosphate aldolase, class I: fbaB_2 (BM1374165_01554).
(6) D-Fructose 1,6-bisphosphate <=> D-Fructose 6-phosphate. D-Fructose 1,6-bisphosphate + H2O <=> D-Fructose 6-phosphate + Orthophosphate (R00762, EC 3.1.3.11). Catalysed by fructose-1,6-bisphosphatase II / sedoheptulose-1,7-bisphosphatase: glpX (BM1374165_01048).
(7) D-Fructose 6-phosphate + D-Glyceraldehyde 3-phosphate <=> D-Erythrose 4-phosphate + D-Xylulose 5-phosphate. Reaction R01067 (tktA), as in step 1 of module M00007.
(8) D-Erythrose 4-phosphate + Glycerone phosphate <=> Sedoheptulose 1,7-bisphosphate. Sedoheptulose 1,7-bisphosphate <=> Glycerone phosphate + D-Erythrose 4-phosphate (R01829, EC 4.1.2.13). Catalysed by fructose-bisphosphate aldolase, class I: fbaB_2.
(9) From the product of step 7: D-Erythrose 4-phosphate + D-Fructose 6-phosphate <=> Sedoheptulose 7-phosphate + D-Glyceraldehyde 3-phosphate. Reaction R08575 (talC), as in step 2 of module M00007.
(10) From the product of step 8: Sedoheptulose 1,7-bisphosphate <=> Sedoheptulose 7-phosphate. Sedoheptulose 1,7-bisphosphate + H2O <=> Sedoheptulose 7-phosphate + Orthophosphate (R01845, EC 3.1.3.11, 3.1.3.37). Catalysed by fructose-1,6-bisphosphatase II / sedoheptulose-1,7-bisphosphatase: glpX.
(11) Sedoheptulose 7-phosphate + D-Glyceraldehyde 3-phosphate <=> D-Ribose 5-phosphate + D-Xylulose 5-phosphate. Reaction R01641 (tktA), as in step 3 of module M00007.
(12) D-Ribose 5-phosphate <=> D-Ribulose 5-phosphate. Reaction R01056 (rpiA), as in step 5 of module M00007.
(13) From the product of step 11: D-Xylulose 5-phosphate <=> D-Ribulose 5-phosphate. Reaction R01529 (rpe), as in step 4 of module M00007.
(14) D-Ribulose 5-phosphate <=> D-Ribulose 1,5-bisphosphate. Reaction R01523. No gene is listed for this step.

[Pentose phosphate pathway (Pentose phosphate cycle) (module M00004, partly present)]
(1) beta-D-Glucose 6-phosphate <=> D-Glucono-1,5-lactone 6-phosphate. Reaction R02736 (zwf), as in step 1 of module M00008. Alternatively: beta-D-Glucose 6-phosphate + NAD+ <=> D-Glucono-1,5-lactone 6-phosphate + NADH + H+ (R10907, EC 1.1.1.363). Catalysed by glucose-6-phosphate 1-dehydrogenase: zwf.
(2) D-Glucono-1,5-lactone 6-phosphate <=> 6-Phospho-D-gluconate. Reaction R02035 (pgl), as in step 2 of module M00008.
(3) 6-Phospho-D-gluconate <=> D-Ribulose 5-phosphate. Reaction R01528 or R10221. No gene is listed for this step.
(4) D-Ribulose 5-phosphate <=> D-Xylulose 5-phosphate. Reaction R01529 (rpe), as in step 4 of module M00007.
(5) From the product of step 3: D-Ribulose 5-phosphate <=> D-Ribose 5-phosphate. Reaction R01056 (rpiA), as in step 5 of module M00007.
(6) D-Ribose 5-phosphate + D-Xylulose 5-phosphate <=> Sedoheptulose 7-phosphate + D-Glyceraldehyde 3-phosphate. Reaction R01641 (tktA), as in step 3 of module M00007.
(7) Sedoheptulose 7-phosphate + D-Glyceraldehyde 3-phosphate <=> D-Erythrose 4-phosphate + D-Fructose 6-phosphate. Reaction R08575 (talC), as in step 2 of module M00007.
(8) D-Erythrose 4-phosphate + D-Xylulose 5-phosphate <=> D-Fructose 6-phosphate + D-Glyceraldehyde 3-phosphate. Reaction R01067 (tktA), as in step 1 of module M00007.
(9) D-Fructose 6-phosphate <=> alpha-D-Glucose 6-phosphate. alpha-D-Glucose 6-phosphate <=> D-Fructose 6-phosphate (R13199, EC 5.3.1.9). Catalysed by glucose-6-phosphate isomerase: pgi (BM1374165_00142).
(10) alpha-D-Glucose 6-phosphate <=> beta-D-Glucose 6-phosphate (R02739, EC 5.3.1.9). Catalysed by glucose-6-phosphate isomerase: pgi.

[Reductive citrate cycle (Arnon-Buchanan cycle) (module M00173, partly present)]
(1) Acetyl-CoA <=> Pyruvate. Reaction R01196 or R10866. No gene is listed for this step.
(2) Pyruvate <=> Phosphoenolpyruvate. Reaction R00206 (ppdK), as in step 2 of module M00169.
(3) Phosphoenolpyruvate <=> Oxaloacetate. Reaction R00345. No gene is listed for this step.
(4) Oxaloacetate <=> (S)-Malate. (S)-Malate + NAD+ <=> Oxaloacetate + NADH + H+ (R00342, EC 1.1.1.37). Catalysed by malate dehydrogenase: mdh (BM1374165_01712).
(5) (S)-Malate <=> Fumarate. (S)-Malate <=> Fumarate + H2O (R01082, EC 4.2.1.2). Catalysed by fumarate hydratase, class II: fumC (BM1374165_01412).
(6) Fumarate <=> Succinate. Quinone + Succinate <=> Hydroquinone + Fumarate (R02164, EC 1.3.5.1). Catalysed by succinate dehydrogenase flavoprotein subunit: sdhA (BM1374165_01635); succinate dehydrogenase iron-sulfur subunit: sdhB (BM1374165_01634); succinate dehydrogenase cytochrome b subunit: sdhC (BM1374165_01637); succinate dehydrogenase membrane anchor subunit: sdhD (BM1374165_01636).
(7) Succinate <=> Succinyl-CoA. ATP + Succinate + CoA <=> ADP + Orthophosphate + Succinyl-CoA (R00405, EC 6.2.1.5). Catalysed by succinyl-CoA synthetase alpha subunit: sucD (BM1374165_01710); succinyl-CoA synthetase beta subunit: sucC (BM1374165_01711).
(8) Succinyl-CoA <=> 2-Oxoglutarate. Reaction R01197. No gene is listed for this step.
(9) 2-Oxoglutarate <=> Isocitrate. Isocitrate + NADP+ <=> 2-Oxoglutarate + CO2 + NADPH + H+ (R00267, EC 1.1.1.42). Catalysed by isocitrate dehydrogenase: icdA (BM1374165_01051).
(10) Isocitrate <=> cis-Aconitate. Isocitrate <=> cis-Aconitate + H2O (R01900, EC 4.2.1.3). Catalysed by aconitate hydratase A / 2-methylisocitrate dehydratase: acnA (BM1374165_00118).
(11) cis-Aconitate <=> Citrate. Citrate <=> cis-Aconitate + H2O (R01325, EC 4.2.1.3). Catalysed by aconitate hydratase A / 2-methylisocitrate dehydratase: acnA.
(12) Citrate <=> (3S)-Citryl-CoA. Reaction R01322. No gene is listed for this step.
(13) (3S)-Citryl-CoA <=> Oxaloacetate + Acetyl-CoA. Reaction R00354. No gene is listed for this step.

[Further reactions]
  Acetyl-CoA <=> Malonyl-CoA. ATP + Acetyl-CoA + HCO3- <=> ADP + Orthophosphate + Malonyl-CoA (R00742, EC 6.4.1.2). Catalysed by acetyl-CoA carboxylase, biotin carboxylase subunit: accC (BM1374165_00885); acetyl-CoA carboxylase carboxyl transferase subunit alpha: accA (BM1374165_01689); acetyl-CoA carboxylase carboxyl transferase subunit beta: accD (BM1374165_00038); acetyl-CoA carboxylase biotin carboxyl carrier protein: accB (BM1374165_00886).
  Oxaloacetate + Acetyl-CoA <=> Citrate. Citrate + CoA <=> Acetyl-CoA + H2O + Oxaloacetate (R00351, EC 2.3.3.1). Catalysed by citrate synthase: gltA (BM1374165_00626).
  Isocitrate <=> Oxalosuccinate. Isocitrate + NADP+ <=> Oxalosuccinate + NADPH + H+ (R01899, EC 1.1.1.42). Catalysed by isocitrate dehydrogenase: icdA.
  Oxalosuccinate <=> 2-Oxoglutarate. Oxalosuccinate <=> 2-Oxoglutarate + CO2 (R00268, EC 1.1.1.42). Catalysed by isocitrate dehydrogenase: icdA.
  Glycine <=> L-Serine. 5,10-Methylenetetrahydrofolate + Glycine + H2O <=> Tetrahydrofolate + L-Serine (R00945, EC 2.1.2.1). Catalysed by glycine hydroxymethyltransferase: glyA_1 (BM1374165_00722), glyA_2 (BM1374165_00823).
  2-Phospho-D-glycerate <=> Phosphoenolpyruvate. 2-Phospho-D-glycerate <=> Phosphoenolpyruvate + H2O (R00658, EC 4.2.1.11). Catalysed by enolase 1/2/3: eno (BM1374165_00557).
  Acetate <=> Acetyl-CoA. ATP + Acetate + CoA <=> AMP + Diphosphate + Acetyl-CoA (R00235, EC 6.2.1.1). Catalysed by acetyl-CoA synthetase: acs (BM1374165_01598).
  10-Formyltetrahydrofolate <=> 5,10-Methenyltetrahydrofolate. 5,10-Methenyltetrahydrofolate + H2O <=> 10-Formyltetrahydrofolate + H+ (R01655, EC 3.5.4.9). Catalysed by methylenetetrahydrofolate dehydrogenase (NADP+) / methenyltetrahydrofolate cyclohydrolase: folD (BM1374165_00372).
  5,10-Methenyltetrahydrofolate <=> 5,10-Methylenetetrahydrofolate. 5,10-Methylenetetrahydrofolate + NADP+ <=> 5,10-Methenyltetrahydrofolate + NADPH (R01220, EC 1.5.1.5). Catalysed by methylenetetrahydrofolate dehydrogenase (NADP+) / methenyltetrahydrofolate cyclohydrolase: folD.
  (2R)-3-Sulfolactate <=> 3-Sulfopyruvate. (2R)-3-Sulfolactate + NAD+ <=> 3-Sulfopyruvate + NADH + H+ (R07136, EC 1.1.1.37). Catalysed by malate dehydrogenase: mdh.
  L-Aspartate <=> 4-Phospho-L-aspartate. ATP + L-Aspartate <=> ADP + 4-Phospho-L-aspartate (R00480, EC 2.7.2.4). Catalysed by aspartate kinase: lysC (BM1374165_00382).
  4-Phospho-L-aspartate <=> L-Aspartate 4-semialdehyde. L-Aspartate 4-semialdehyde + Orthophosphate + NADP+ <=> 4-Phospho-L-aspartate + NADPH + H+ (R02291, EC 1.2.1.11). Catalysed by aspartate-semialdehyde dehydrogenase: asd (BM1374165_01338).
  (Z)-But-2-ene-1,2,3-tricarboxylate <=> (2S,3R)-3-Hydroxybutane-1,2,3-tricarboxylate. (2S,3R)-3-Hydroxybutane-1,2,3-tricarboxylate <=> (Z)-But-2-ene-1,2,3-tricarboxylate + H2O (R04425, EC 4.2.1.99). Catalysed by aconitate hydratase A / 2-methylisocitrate dehydratase: acnA.
  Acetaldehyde <=> Acetate. Acetaldehyde + NAD+ + H2O <=> Acetate + NADH + H+ (R00710, EC 1.2.1.3). Catalysed by aldehyde dehydrogenase (NAD+): aldA (BM1374165_00361).
  Pyruvate <=> Phosphoenolpyruvate. ATP + Pyruvate <=> ADP + Phosphoenolpyruvate (R00200, EC 2.7.1.40). Catalysed by pyruvate kinase: pykA_3 (BM1374165_01562).
  Pyruvate <=> Acetyl-CoA. Pyruvate + CoA + NAD+ <=> Acetyl-CoA + CO2 + NADH + H+ (R00209, EC 1.2.1.104). Catalysed by pyruvate dehydrogenase E1 component subunit alpha: pdhA (BM1374165_00561); pyruvate dehydrogenase E1 component subunit beta: pdhB (BM1374165_00562); dihydrolipoyl dehydrogenase: pdhD1 (BM1374165_00564), pdhD2 (BM1374165_01707); pyruvate dehydrogenase E2 component (dihydrolipoyllysine-residue acetyltransferase): pdhC (BM1374165_00563).
  L-Glutamate <=> 2-Oxoglutarate. L-Glutamate + NAD+ + H2O <=> 2-Oxoglutarate + Ammonia + NADH + H+ (R00243, EC 1.4.1.2). Catalysed by glutamate dehydrogenase: BM1374165_01660.
  2-Oxoglutarate <=> Succinyl-CoA. 2-Oxoglutarate + CoA + NAD+ <=> Succinyl-CoA + CO2 + NADH + H+ (R08549, EC 1.2.1.105). Catalysed by 2-oxoglutarate dehydrogenase E1 component: sucA (BM1374165_01709); dihydrolipoyl dehydrogenase: pdhD1, pdhD2; 2-oxoglutarate dehydrogenase E2 component (dihydrolipoamide succinyltransferase): sucB (BM1374165_01708).
  L-Glutamate <=> L-Glutamyl-tRNA(Glu). tRNA(Glu) + L-Glutamate + ATP <=> L-Glutamyl-tRNA(Glu) + Diphosphate + AMP (R05578, EC 6.1.1.17). Catalysed by glutamyl-tRNA synthetase: gltX (BM1374165_00627), gltX2 (BM1374165_00634).
  D-Ribose 5-phosphate <=> 5-Phospho-alpha-D-ribose 1-diphosphate. ATP + D-Ribose 5-phosphate <=> AMP + 5-Phospho-alpha-D-ribose 1-diphosphate (R01049, EC 2.7.6.1). Catalysed by ribose-phosphate pyrophosphokinase: prsA (BM1374165_01222).
  L-Serine <=> 5,10-Methylenetetrahydromethanopterin. L-Serine + 5,6,7,8-Tetrahydromethanopterin <=> 5,10-Methylenetetrahydromethanopterin + Glycine + H2O (R09099, EC 2.1.2.1). Catalysed by glycine hydroxymethyltransferase: glyA_1, glyA_2.
  2-Phospho-D-glycerate <=> 3-Phospho-D-glycerate (R01518, EC 5.4.2.11). Catalysed by 2,3-bisphosphoglycerate-dependent phosphoglycerate mutase: gpmA (BM1374165_01285).
  alpha-D-Glucose 6-phosphate <=> beta-D-Fructose 6-phosphate (R02740, EC 5.3.1.9). Catalysed by glucose-6-phosphate isomerase: pgi.
  L-Aspartate 4-semialdehyde <=> (2S,4S)-4-Hydroxy-2,3,4,5-tetrahydrodipicolinate. L-Aspartate 4-semialdehyde + Pyruvate <=> (2S,4S)-4-Hydroxy-2,3,4,5-tetrahydrodipicolinate + H2O (R10147, EC 4.3.3.7). Catalysed by 4-hydroxy-tetrahydrodipicolinate synthase: dapA (BM1374165_00481).
  Ammonia <=> L-Glutamine. ATP + L-Glutamate + Ammonia <=> ADP + Orthophosphate + L-Glutamine (R00253, EC 6.3.1.2). Catalysed by glutamine synthetase: glnA1 (BM1374165_00367), glnA2 (BM1374165_01063).
  D-Glucose 1-phosphate <=> UDP-glucose. UTP + D-Glucose 1-phosphate <=> Diphosphate + UDP-glucose (R00289, EC 2.7.7.9). Catalysed by UTP--glucose-1-phosphate uridylyltransferase: galU (BM1374165_00183).
  D-Fructose 1-phosphate <=> Glycerone phosphate. D-Fructose 1-phosphate <=> Glycerone phosphate + D-Glyceraldehyde (R02568, EC 4.1.2.13). Catalysed by fructose-bisphosphate aldolase, class I: fbaB_2.
  D-Glucose 1-phosphate <=> alpha-D-Glucose 6-phosphate (R00959, EC 5.4.2.2). Catalysed by phosphoglucomutase: pgm (BM1374165_01414).
  Pyridoxamine <=> Pyridoxal. Pyridoxamine + H2O + Oxygen <=> Pyridoxal + Ammonia + Hydrogen peroxide (R01710, EC 1.4.3.5). Catalysed by pyridoxamine 5'-phosphate oxidase: pdxH (BM1374165_00408).
  Pyridoxine <=> Pyridoxal. Pyridoxine + Oxygen <=> Pyridoxal + Hydrogen peroxide (R01711, EC 1.4.3.5). Catalysed by pyridoxamine 5'-phosphate oxidase: pdxH.
  L-Homoserine <=> O-Phospho-L-homoserine. ATP + L-Homoserine <=> ADP + O-Phospho-L-homoserine (R01771, EC 2.7.1.39). Catalysed by homoserine kinase type II: thrB (BM1374165_00421).
  O-Phospho-L-homoserine <=> L-Threonine. O-Phospho-L-homoserine + H2O <=> L-Threonine + Orthophosphate (R01466, EC 4.2.3.1). Catalysed by threonine synthase: thrC (BM1374165_00427).
  L-Homoserine <=> L-Aspartate 4-semialdehyde. L-Homoserine + NAD+ <=> L-Aspartate 4-semialdehyde + NADH + H+ (R01773, EC 1.1.1.3). Catalysed by homoserine dehydrogenase: hom (BM1374165_01049).
  L-Homoserine <=> L-Aspartate 4-semialdehyde. L-Homoserine + NADP+ <=> L-Aspartate 4-semialdehyde + NADPH + H+ (R01775, EC 1.1.1.3). Catalysed by homoserine dehydrogenase: hom.
  N-Succinyl-LL-2,6-diaminoheptanedioate <=> LL-2,6-Diaminoheptanedioate. N-Succinyl-LL-2,6-diaminoheptanedioate + H2O <=> Succinate + LL-2,6-Diaminoheptanedioate (R02734, EC 3.5.1.18). Catalysed by succinyl-diaminopimelate desuccinylase: dapE_1 (BM1374165_00052).
  LL-2,6-Diaminoheptanedioate <=> meso-2,6-Diaminoheptanedioate (R02735, EC 5.1.1.7). Catalysed by diaminopimelate epimerase: dapF (BM1374165_01715).
  meso-2,6-Diaminoheptanedioate <=> L-Lysine. meso-2,6-Diaminoheptanedioate <=> L-Lysine + CO2 (R00451, EC 4.1.1.20). Catalysed by diaminopimelate decarboxylase: lysA (BM1374165_01671).
  O-Phospho-L-serine <=> 3-Phosphonooxypyruvate. O-Phospho-L-serine + 2-Oxoglutarate <=> 3-Phosphonooxypyruvate + L-Glutamate (R04173, EC 2.6.1.52). Catalysed by phosphoserine aminotransferase: serC (BM1374165_00356).
  2,3,4,5-Tetrahydrodipicolinate <=> (2S,4S)-4-Hydroxy-2,3,4,5-tetrahydrodipicolinate. 2,3,4,5-Tetrahydrodipicolinate + NAD+ + H2O <=> (2S,4S)-4-Hydroxy-2,3,4,5-tetrahydrodipicolinate + NADH + H+ (R04198, EC 1.17.1.8). Catalysed by 4-hydroxy-tetrahydrodipicolinate reductase: dapB (BM1374165_01284).
  2,3,4,5-Tetrahydrodipicolinate <=> (2S,4S)-4-Hydroxy-2,3,4,5-tetrahydrodipicolinate. 2,3,4,5-Tetrahydrodipicolinate + NADP+ + H2O <=> (2S,4S)-4-Hydroxy-2,3,4,5-tetrahydrodipicolinate + NADPH + H+ (R04199, EC 1.17.1.8). Catalysed by 4-hydroxy-tetrahydrodipicolinate reductase: dapB.
  2,3,4,5-Tetrahydrodipicolinate <=> N-Succinyl-2-L-amino-6-oxoheptanedioate. Succinyl-CoA + 2,3,4,5-Tetrahydrodipicolinate + H2O <=> CoA + N-Succinyl-2-L-amino-6-oxoheptanedioate (R04365, EC 2.3.1.117). Catalysed by 2,3,4,5-tetrahydropyridine-2,6-dicarboxylate N-succinyltransferase: dapD (BM1374165_00073).
  N-Succinyl-LL-2,6-diaminoheptanedioate <=> N-Succinyl-2-L-amino-6-oxoheptanedioate. N-Succinyl-LL-2,6-diaminoheptanedioate + 2-Oxoglutarate <=> N-Succinyl-2-L-amino-6-oxoheptanedioate + L-Glutamate (R04475, EC 2.6.1.17). Catalysed by acetylornithine/N-succinyldiaminopimelate aminotransferase: argD (BM1374165_00110).
  Chloroacetaldehyde <=> Chloroacetic acid. Chloroacetaldehyde + NAD+ + H2O <=> Chloroacetic acid + NADH + H+ (R05286, EC 1.2.1.3). Catalysed by aldehyde dehydrogenase (NAD+): aldA.
  trans-3-Chloroallyl aldehyde <=> trans-3-Chloroacrylic acid. trans-3-Chloroallyl aldehyde + H2O <=> trans-3-Chloroacrylic acid + 2 H+ (R05237, EC 1.2.1.3). Catalysed by aldehyde dehydrogenase (NAD+): aldA.
  cis-3-Chloroallyl aldehyde <=> cis-3-Chloroacrylic acid. cis-3-Chloroallyl aldehyde + H2O <=> cis-3-Chloroacrylic acid + 2 H+ (R05238, EC 1.2.1.3). Catalysed by aldehyde dehydrogenase (NAD+): aldA.
  4-Nitrobenzoate <=> 4-Hydroxylaminobenzoate. 4-Nitrobenzoate + 2 NADPH + 2 H+ <=> 4-Hydroxylaminobenzoate + 2 NADP+ + H2O (R13557, EC 1.7.1.-). Catalysed by 4-nitrobenzoate reductase: pnbA (BM1374165_00600).

[Modules complete in this genome]
  Pentose phosphate pathway, non-oxidative phase, fructose-6P => ribose-5P (M00007)
  Entner-Doudoroff pathway, glucose-6P => glyceraldehyde-3P + pyruvate (M00008)
  CAM (Crassulacean acid metabolism), light (M00169)
